AGORA2 Enterococcus faecalis B3053: Starch and sucrose metabolism
Organism: Enterococcus faecalis B3053
10 reactions and 12 genes.

1. 1,4-beta-D-Glucan glucohydrolase, EC 3.2.1.21
   cellobiose + H2O => 2 D-glucose  (cytosol)
   Genes: SAQ_RS13880 or SAQ_RS10975 or SAQ_RS12105 or SAQ_RS12130

2. beta-glucosidase (methyl-alpha-D-glucoside), EC 3.2.1.21
   H2O + alpha-Methyl-D-glucoside <=> D-glucose + methanol  (cytosol)
   Genes: SAQ_RS13880 or SAQ_RS12105 or SAQ_RS10975 or SAQ_RS12130

3. beta-glucosidase, EC 3.2.1.21
   H2O + beta-Methylglucoside <=> D-glucose + methanol  (cytosol)
   Genes: SAQ_RS12130 or SAQ_RS13880 or SAQ_RS12105 or SAQ_RS10975

4. Maltose phosphorylase, EC 2.4.1.8
   Maltose + phosphate <=> beta D-Glucose 1-phosphate + D-glucose  (cytosol)
   Genes: unknown gene and SAQ_RS10670

5. alpha,alpha-Trehalose:orthophosphate beta-D-glucosyltransferase, EC 2.4.1.64
   phosphate + Trehalose <=> beta D-Glucose 1-phosphate + D-glucose  (cytosol)
   Genes: SAQ_RS10670 and unknown gene

6. beta-fructofuranosidase, EC 3.2.1.26
   H2O + Sucrose 6-phosphate => D-Fructose + D-Glucose 6-phosphate  (cytosol)

7. trehalose 6-phosphate:phosphate b-D-glucosyltransferase, EC 2.4.1.216
   phosphate + alpha,alpha-Trehalose 6-phosphate <=> D-Glucose 1-phosphate + D-Glucose 6-phosphate  (cytosol)
   Genes: SAQ_RS06270

8. Alpha-Glucosidase, EC 3.2.1.20
   H2O + Maltose => 2 D-glucose  (cytosol)
   Genes: SAQ_RS12655 or SAQ_RS14900

9. maltose-6-phosphate hydrolase, EC 3.2.1.122
   H2O + Maltose 6-phosphate => D-Glucose 6-phosphate + D-glucose  (cytosol)

10. maltose O-acetyltransferase, EC 2.3.1.79
   Acetyl-CoA + Maltose <=> Acetyl-maltose + CoA  (cytosol)
   Genes: SAQ_RS05325 or SAQ_RS20510 or SAQ_RS05230 or SAQ_RS11270

Genes: SAQ_RS13880, SAQ_RS10975, SAQ_RS12105, SAQ_RS12130, SAQ_RS12655, SAQ_RS14900, SAQ_RS05325, SAQ_RS20510, SAQ_RS05230, SAQ_RS11270, SAQ_RS10670, SAQ_RS06270